Pathway: Biosynthesis of cofactors - Mergibacter septicus
KEGG pathway msep01240
Organism: Mergibacter septicus (Prokaryotes > Bacteria > other Gammaproteobacteria > Mergibacter)
Derived from the reference map by orthology, which does not show that the pathway is active here.
Only part of this genome's gene assignments is listed here.
Class: Pathway map

Heme biosynthesis, plants and bacteria, glutamate => heme (module M00121, complete in this genome)
Step 1: L-Glutamate => L-Glutamyl-tRNA(Glu). tRNA(Glu) + L-Glutamate + ATP <=> L-Glutamyl-tRNA(Glu) + Diphosphate + AMP (R05578, EC 6.1.1.17). Catalysed by glutamyl-tRNA synthetase: CEP49_07530.
Step 2: L-Glutamyl-tRNA(Glu) => (S)-4-Amino-5-oxopentanoate. L-Glutamyl-tRNA(Glu) + NADPH + H+ <=> (S)-4-Amino-5-oxopentanoate + tRNA(Glu) + NADP+ (R04109, EC 1.2.1.70). Catalysed by glutamyl-tRNA reductase: CEP49_02945.
Step 3: (S)-4-Amino-5-oxopentanoate => 5-Aminolevulinate. 5-Aminolevulinate <=> (S)-4-Amino-5-oxopentanoate (R02272, EC 5.4.3.8). Catalysed by glutamate-1-semialdehyde 2,1-aminomutase: hemL (CEP49_00275).
Step 4: 5-Aminolevulinate => Porphobilinogen. 2 5-Aminolevulinate <=> Porphobilinogen + 2 H2O (R00036, EC 4.2.1.24). Catalysed by porphobilinogen synthase: CEP49_02785.
Step 5: Porphobilinogen => Hydroxymethylbilane. 4 Porphobilinogen + H2O <=> Hydroxymethylbilane + 4 Ammonia (R00084, EC 2.5.1.61). Catalysed by hydroxymethylbilane synthase: CEP49_05775.
Step 6: Hydroxymethylbilane => Uroporphyrinogen III. Hydroxymethylbilane <=> Uroporphyrinogen III + H2O (R03165, EC 4.2.1.75). Catalysed by uroporphyrinogen-III synthase: CEP49_05780.
Step 7: Uroporphyrinogen III => Coproporphyrinogen III. Uroporphyrinogen III <=> Coproporphyrinogen III + 4 CO2 (R03197, EC 4.1.1.37). Catalysed by uroporphyrinogen decarboxylase: CEP49_04545.
Step 8: Coproporphyrinogen III => Protoporphyrinogen IX. Coproporphyrinogen III + 2 S-Adenosyl-L-methionine <=> Protoporphyrinogen IX + 2 CO2 + 2 L-Methionine + 2 5'-Deoxyadenosine (R06895, EC 1.3.98.3). Catalysed by oxygen-independent coproporphyrinogen III oxidase: hemN (CEP49_02870).
Step 9: Protoporphyrinogen IX => Protoporphyrin. Protoporphyrinogen IX + 3 Quinone <=> Protoporphyrin + 3 Hydroquinone (R09489, EC 1.3.5.3). Catalysed by menaquinone-dependent protoporphyrinogen oxidase: CEP49_05380.
Step 10: Protoporphyrin => Heme. Protoporphyrin + Fe2+ <=> Heme + 2 H+ (R00310, EC 4.98.1.1). Catalysed by protoporphyrin/coproporphyrin ferrochelatase: CEP49_03695.

Pimeloyl-ACP biosynthesis, BioC-BioH pathway, malonyl-ACP => pimeloyl-ACP (module M00572, complete in this genome)
Step 1: Malonyl-[acyl-carrier protein] => Malonyl-[acp] methyl ester. S-Adenosyl-L-methionine + Malonyl-[acyl-carrier protein] <=> S-Adenosyl-L-homocysteine + Malonyl-[acp] methyl ester (R09543, EC 2.1.1.197). Catalysed by malonyl-CoA O-methyltransferase: bioC (CEP49_01900).
Step 2: Malonyl-[acp] methyl ester => 3-Ketoglutaryl-[acp] methyl ester. Malonyl-[acp] methyl ester + Malonyl-[acyl-carrier protein] <=> 3-Ketoglutaryl-[acp] methyl ester + CO2 + Acyl-carrier protein (R10115, EC 2.3.1.41). Catalysed by 3-oxoacyl-[acyl-carrier-protein] synthase I: CEP49_04845.
Step 3: 3-Ketoglutaryl-[acp] methyl ester => 3-Hydroxyglutaryl-[acp] methyl ester. 3-Ketoglutaryl-[acp] methyl ester + NADPH + H+ <=> 3-Hydroxyglutaryl-[acp] methyl ester + NADP+ (R10116, EC 1.1.1.100). Catalysed by 3-oxoacyl-[acyl-carrier protein] reductase: fabG (CEP49_04725).
Step 4: 3-Hydroxyglutaryl-[acp] methyl ester => Enoylglutaryl-[acp] methyl ester. 3-Hydroxyglutaryl-[acp] methyl ester <=> Enoylglutaryl-[acp] methyl ester + H2O (R10117, EC 4.2.1.59). Catalysed by 3-hydroxyacyl-[acyl-carrier-protein] dehydratase: fabZ (CEP49_04380).
Step 5: Enoylglutaryl-[acp] methyl ester => Glutaryl-[acp] methyl ester. Enoylglutaryl-[acp] methyl ester + NADPH + H+ <=> Glutaryl-[acp] methyl ester + NADP+ (R10118, EC 1.3.1.10). Catalysed by enoyl-[acyl-carrier protein] reductase I: CEP49_03245.
Step 6: Glutaryl-[acp] methyl ester => 3-Ketopimeloyl-[acp] methyl ester. Glutaryl-[acp] methyl ester + Malonyl-[acyl-carrier protein] <=> 3-Ketopimeloyl-[acp] methyl ester + CO2 + Acyl-carrier protein (R10119, EC 2.3.1.41). Catalysed by 3-oxoacyl-[acyl-carrier-protein] synthase I: CEP49_04845.
Step 7: 3-Ketopimeloyl-[acp] methyl ester => 3-Hydroxypimeloyl-[acp] methyl ester. 3-Ketopimeloyl-[acp] methyl ester + NADPH + H+ <=> 3-Hydroxypimeloyl-[acp] methyl ester + NADP+ (R10120, EC 1.1.1.100). Catalysed by 3-oxoacyl-[acyl-carrier protein] reductase: fabG.
Step 8: 3-Hydroxypimeloyl-[acp] methyl ester => Enoylpimeloyl-[acp] methyl ester. 3-Hydroxypimeloyl-[acp] methyl ester <=> Enoylpimeloyl-[acp] methyl ester + H2O (R10121, EC 4.2.1.59). Catalysed by 3-hydroxyacyl-[acyl-carrier-protein] dehydratase: fabZ.
Step 9: Enoylpimeloyl-[acp] methyl ester => Pimeloyl-[acyl-carrier protein] methyl ester. Enoylpimeloyl-[acp] methyl ester + NADPH + H+ <=> Pimeloyl-[acyl-carrier protein] methyl ester + NADP+ (R10122, EC 1.3.1.10). Catalysed by enoyl-[acyl-carrier protein] reductase I: CEP49_03245.
Step 10: Pimeloyl-[acyl-carrier protein] methyl ester => Pimeloyl-[acyl-carrier protein]. Pimeloyl-[acyl-carrier protein] methyl ester + H2O <=> Pimeloyl-[acyl-carrier protein] + Methanol (R09725, EC 3.1.1.85). Catalysed by pimeloyl-[acyl-carrier protein] methyl ester esterase: CEP49_01905.

Menaquinone biosynthesis, chorismate (+ polyprenyl-PP) => menaquinol (module M00116, complete in this genome)
Step 1: Chorismate <=> Isochorismate (R01717, EC 5.4.4.2). Catalysed by menaquinone-specific isochorismate synthase: CEP49_06045.
Step 2: Isochorismate => 2-Succinyl-5-enolpyruvyl-6-hydroxy-3-cyclohexene-1-carboxylate. Isochorismate + 2-Oxoglutarate <=> 2-Succinyl-5-enolpyruvyl-6-hydroxy-3-cyclohexene-1-carboxylate + CO2 (R08165, EC 2.2.1.9). Catalysed by 2-succinyl-5-enolpyruvyl-6-hydroxy-3-cyclohexene-1-carboxylate synthase: CEP49_06040.
Step 3: 2-Succinyl-5-enolpyruvyl-6-hydroxy-3-cyclohexene-1-carboxylate => (1R,6R)-6-Hydroxy-2-succinylcyclohexa-2,4-diene-1-carboxylate. 2-Succinyl-5-enolpyruvyl-6-hydroxy-3-cyclohexene-1-carboxylate <=> (1R,6R)-6-Hydroxy-2-succinylcyclohexa-2,4-diene-1-carboxylate + Pyruvate (R08166, EC 4.2.99.20). Catalysed by 2-succinyl-6-hydroxy-2,4-cyclohexadiene-1-carboxylate synthase: CEP49_06850.
Step 4: (1R,6R)-6-Hydroxy-2-succinylcyclohexa-2,4-diene-1-carboxylate => 2-Succinylbenzoate. 2-Succinylbenzoate + H2O <=> (1R,6R)-6-Hydroxy-2-succinylcyclohexa-2,4-diene-1-carboxylate (R04031, EC 4.2.1.113). Catalysed by o-succinylbenzoate synthase: CEP49_04260.
Step 5: 2-Succinylbenzoate => 2-Succinylbenzoyl-CoA. ATP + 2-Succinylbenzoate + CoA <=> AMP + Diphosphate + 2-Succinylbenzoyl-CoA (R04030, EC 6.2.1.26). Catalysed by o-succinylbenzoate---CoA ligase: CEP49_01145.
Step 6: 2-Succinylbenzoyl-CoA => 1,4-Dihydroxy-2-naphthoyl-CoA. 2-Succinylbenzoyl-CoA <=> 1,4-Dihydroxy-2-naphthoyl-CoA + H2O (R07263, EC 4.1.3.36). Catalysed by naphthoate synthase: CEP49_05205.
Step 7: 1,4-Dihydroxy-2-naphthoyl-CoA => 1,4-Dihydroxy-2-naphthoate. 1,4-Dihydroxy-2-naphthoyl-CoA + H2O <=> 1,4-Dihydroxy-2-naphthoate + CoA (R07262, EC 3.1.2.28). Catalysed by 1,4-dihydroxy-2-naphthoyl-CoA hydrolase: CEP49_03700.
Step 8: 1,4-Dihydroxy-2-naphthoate + all-trans-Polyprenyl diphosphate => Demethylmenaquinol. all-trans-Polyprenyl diphosphate + 1,4-Dihydroxy-2-naphthoate <=> Demethylmenaquinol + Diphosphate + CO2 (R10757, EC 2.5.1.74). Catalysed by 1,4-dihydroxy-2-naphthoate polyprenyltransferase: CEP49_07735.
Step 9: Demethylmenaquinol => Menaquinol. Demethylmenaquinol + S-Adenosyl-L-methionine <=> Menaquinol + S-Adenosyl-L-homocysteine (R09736, EC 2.1.1.163). Catalysed by demethylmenaquinone methyltransferase / 2-methoxy-6-polyprenyl-1,4-benzoquinol methylase: CEP49_02815.

Tetrahydrofolate biosynthesis, GTP => THF (module M00126, complete in this genome)
Step 1: GTP => Formamidopyrimidine nucleoside triphosphate. GTP + H2O <=> Formamidopyrimidine nucleoside triphosphate (R00428, EC 3.5.4.16). Catalysed by GTP cyclohydrolase IA: CEP49_01720.
Step 2: Formamidopyrimidine nucleoside triphosphate => 2,5-Diaminopyrimidine nucleoside triphosphate. Formamidopyrimidine nucleoside triphosphate + H2O <=> 2,5-Diaminopyrimidine nucleoside triphosphate + Formate (R05046, EC 3.5.4.16). Catalysed by GTP cyclohydrolase IA: CEP49_01720.
Step 3: 2,5-Diaminopyrimidine nucleoside triphosphate <=> 2,5-Diamino-6-(5'-triphosphoryl-3',4'-trihydroxy-2'-oxopentyl)-amino-4-oxopyrimidine (R05048, EC 3.5.4.16). Catalysed by GTP cyclohydrolase IA: CEP49_01720.
Step 4: 2,5-Diamino-6-(5'-triphosphoryl-3',4'-trihydroxy-2'-oxopentyl)-amino-4-oxopyrimidine => 7,8-Dihydroneopterin 3'-triphosphate. 7,8-Dihydroneopterin 3'-triphosphate + H2O <=> 2,5-Diamino-6-(5'-triphosphoryl-3',4'-trihydroxy-2'-oxopentyl)-amino-4-oxopyrimidine (R04639, EC 3.5.4.16). Catalysed by GTP cyclohydrolase IA: CEP49_01720.
Step 5: 7,8-Dihydroneopterin 3'-triphosphate => Dihydroneopterin phosphate. 7,8-Dihydroneopterin 3'-triphosphate + H2O <=> Dihydroneopterin phosphate + Diphosphate (R04638, EC 3.6.1.67). Catalysed by dihydroneopterin triphosphate diphosphatase: CEP49_00585.
Step 6: Dihydroneopterin phosphate => 7,8-Dihydroneopterin. Reaction R04621.
Step 7: 7,8-Dihydroneopterin => 6-(Hydroxymethyl)-7,8-dihydropterin. 7,8-Dihydroneopterin <=> Glycolaldehyde + 6-(Hydroxymethyl)-7,8-dihydropterin (R03504, EC 4.1.2.25). Catalysed by 7,8-dihydroneopterin aldolase/epimerase/oxygenase: folB (CEP49_04290).
Step 8: 6-(Hydroxymethyl)-7,8-dihydropterin => 6-Hydroxymethyl-7,8-dihydropterin diphosphate. ATP + 6-(Hydroxymethyl)-7,8-dihydropterin <=> AMP + 6-Hydroxymethyl-7,8-dihydropterin diphosphate (R03503, EC 2.7.6.3). Catalysed by 2-amino-4-hydroxy-6-hydroxymethyldihydropteridine diphosphokinase: folK (CEP49_00540).
Step 9: From the product of step 7: 6-(Hydroxymethyl)-7,8-dihydropterin => Dihydropteroate. 6-(Hydroxymethyl)-7,8-dihydropterin + 4-Aminobenzoate <=> Dihydropteroate + H2O (R03066, EC 2.5.1.15). Catalysed by dihydropteroate synthase: folP (CEP49_04855).
Step 10: From the product of step 8: 6-Hydroxymethyl-7,8-dihydropterin diphosphate => Dihydropteroate. 6-Hydroxymethyl-7,8-dihydropterin diphosphate + 4-Aminobenzoate <=> Diphosphate + Dihydropteroate (R03067, EC 2.5.1.15). Catalysed by dihydropteroate synthase: folP.
Step 11: Dihydropteroate => Dihydrofolate. ATP + Dihydropteroate + L-Glutamate <=> ADP + Orthophosphate + Dihydrofolate (R02237, EC 6.3.2.12, 6.3.2.17). Catalysed by dihydrofolate synthase / folylpolyglutamate synthase: CEP49_00445.
Step 12: Dihydrofolate <=> Tetrahydrofolate. Tetrahydrofolate + NAD+ <=> Dihydrofolate + NADH + H+ (R00936, EC 1.5.1.3). Catalysed by dihydrofolate reductase: CEP49_04370. Alternatively: Tetrahydrofolate + NADP+ <=> Dihydrofolate + NADPH + H+ (R00939, EC 1.5.1.3). Catalysed by dihydrofolate reductase: CEP49_04370.

Pyrimidine ribonucleotide biosynthesis, UMP => UDP/UTP,CDP/CTP (module M00052, complete in this genome)
Step 1: UMP <=> UDP. ATP + UMP <=> ADP + UDP (R00158, EC 2.7.4.22). Catalysed by uridylate kinase: CEP49_04425.
Step 2: UDP <=> UTP. ATP + UDP <=> ADP + UTP (R00156, EC 2.7.4.6). Catalysed by nucleoside-diphosphate kinase: CEP49_04865.
Step 3: UTP => CTP. ATP + UTP + Ammonia <=> ADP + Orthophosphate + CTP (R00571, EC 6.3.4.2). Catalysed by CTP synthase: pyrG (CEP49_06990). Alternatively: ATP + UTP + L-Glutamine + H2O <=> ADP + Orthophosphate + CTP + L-Glutamate (R00573, EC 6.3.4.2). Catalysed by CTP synthase: pyrG.
Step 4: CTP <=> CDP. ATP + CDP <=> ADP + CTP (R00570, EC 2.7.4.6). Catalysed by nucleoside-diphosphate kinase: CEP49_04865.

Coenzyme A biosynthesis, pantothenate => CoA (module M00120, complete in this genome)
Step 1: Pantothenate => D-4'-Phosphopantothenate. ATP + Pantothenate <=> ADP + D-4'-Phosphopantothenate (R03018, EC 2.7.1.33). Catalysed by type I pantothenate kinase: CEP49_06985.
Step 2: D-4'-Phosphopantothenate => (R)-4'-Phosphopantothenoyl-L-cysteine. CTP + D-4'-Phosphopantothenate + L-Cysteine <=> CMP + Diphosphate + (R)-4'-Phosphopantothenoyl-L-cysteine (R04231, EC 6.3.2.5). Catalysed by phosphopantothenoylcysteine decarboxylase / phosphopantothenate---cysteine ligase: CEP49_07705.
Step 3: (R)-4'-Phosphopantothenoyl-L-cysteine => Pantetheine 4'-phosphate. (R)-4'-Phosphopantothenoyl-L-cysteine <=> Pantetheine 4'-phosphate + CO2 (R03269, EC 4.1.1.36). Catalysed by phosphopantothenoylcysteine decarboxylase / phosphopantothenate---cysteine ligase: CEP49_07705.
Step 4: Pantetheine 4'-phosphate => Dephospho-CoA. ATP + Pantetheine 4'-phosphate <=> Diphosphate + Dephospho-CoA (R03035, EC 2.7.7.3). Catalysed by pantetheine-phosphate adenylyltransferase: CEP49_07020.
Step 5: Dephospho-CoA => CoA. ATP + Dephospho-CoA <=> ADP + CoA (R00130, EC 2.7.1.24). Catalysed by dephospho-CoA kinase: CEP49_04605.

Biotin biosynthesis, pimeloyl-ACP/CoA => biotin (module M00123, complete in this genome)
Step 1: Pimeloyl-[acyl-carrier protein] => 8-Amino-7-oxononanoate. Pimeloyl-[acyl-carrier protein] + L-Alanine <=> 8-Amino-7-oxononanoate + Acyl-carrier protein + CO2 (R10124, EC 2.3.1.47). Catalysed by 8-amino-7-oxononanoate synthase: CEP49_01910.
Step 2: New starting compound: Pimeloyl-CoA => 8-Amino-7-oxononanoate. Pimeloyl-CoA + L-Alanine <=> 8-Amino-7-oxononanoate + CoA + CO2 (R03210, EC 2.3.1.47). Catalysed by 8-amino-7-oxononanoate synthase: CEP49_01910.
Step 3: 8-Amino-7-oxononanoate => 7,8-Diaminononanoate. S-Adenosyl-L-methionine + 8-Amino-7-oxononanoate <=> S-Adenosyl-4-methylthio-2-oxobutanoate + 7,8-Diaminononanoate (R03231, EC 2.6.1.62). Catalysed by adenosylmethionine---8-amino-7-oxononanoate aminotransferase: CEP49_01915.
Step 4: 7,8-Diaminononanoate => Dethiobiotin. ATP + 7,8-Diaminononanoate + CO2 <=> ADP + Orthophosphate + Dethiobiotin (R03182, EC 6.3.3.3). Catalysed by dethiobiotin synthetase: bioD (CEP49_01685), CEP49_01895.
Step 5: Dethiobiotin => Biotin. Dethiobiotin + Sulfur donor + 2 S-Adenosyl-L-methionine + 2 e- + 2 H+ <=> Biotin + 2 L-Methionine + 2 5'-Deoxyadenosine (R01078, EC 2.8.1.6). Catalysed by biotin synthase: bioB (CEP49_01560).

Molybdenum cofactor biosynthesis, GTP => molybdenum cofactor (module M00880, complete in this genome)
Step 1: GTP => (8S)-3',8-Cyclo-7,8-dihydroguanosine 5'-triphosphate. GTP + S-Adenosyl-L-methionine + Reduced acceptor <=> (8S)-3',8-Cyclo-7,8-dihydroguanosine 5'-triphosphate + 5'-Deoxyadenosine + L-Methionine + Acceptor (R09394, EC 4.1.99.22). Catalysed by GTP 3',8-cyclase: CEP49_01690.
Step 2: (8S)-3',8-Cyclo-7,8-dihydroguanosine 5'-triphosphate => Precursor Z. (8S)-3',8-Cyclo-7,8-dihydroguanosine 5'-triphosphate + H2O <=> Precursor Z + Diphosphate (R11372, EC 4.6.1.17). Catalysed by cyclic pyranopterin monophosphate synthase: moaC (CEP49_01695).
Step 3: Precursor Z => Molybdopterin. Precursor Z + 2 Thiocarboxy-[sulfur-carrier protein] <=> Molybdopterin + 2 Sulfur-carrier protein (R09395, EC 2.8.1.12). Catalysed by molybdopterin synthase catalytic subunit: moaE (CEP49_01705).
Step 4: Molybdopterin => Adenylated molybdopterin. ATP + Molybdopterin <=> Diphosphate + Adenylated molybdopterin (R09726, EC 2.7.7.75). Catalysed by molybdopterin adenylyltransferase: CEP49_00680.
Step 5: Adenylated molybdopterin => Molybdoenzyme molybdenum cofactor. Adenylated molybdopterin + Molybdate <=> Molybdoenzyme molybdenum cofactor + AMP + H2O (R09735, EC 2.10.1.1). Catalysed by molybdopterin molybdotransferase: CEP49_01725.

Adenine ribonucleotide biosynthesis, IMP => ADP,ATP (module M00049, complete in this genome)
Step 1: IMP => N6-(1,2-Dicarboxyethyl)-AMP. GTP + IMP + L-Aspartate <=> GDP + Orthophosphate + N6-(1,2-Dicarboxyethyl)-AMP (R01135, EC 6.3.4.4). Catalysed by adenylosuccinate synthase: CEP49_07825.
Step 2: N6-(1,2-Dicarboxyethyl)-AMP => AMP. N6-(1,2-Dicarboxyethyl)-AMP <=> Fumarate + AMP (R01083, EC 4.3.2.2). Catalysed by adenylosuccinate lyase: CEP49_06250.
Step 3: AMP => ADP. ATP + AMP <=> 2 ADP (R00127, EC 2.7.4.3). Catalysed by adenylate kinase: CEP49_08465.
Step 4: ADP => ATP. ATP + NDP <=> ADP + Nucleoside triphosphate (R00331, EC 2.7.4.6). Catalysed by nucleoside-diphosphate kinase: CEP49_04865.

Lipoic acid biosynthesis, plants and bacteria, octanoyl-ACP => dihydrolipoyl-E2/H (module M00881, complete in this genome)
Step 1: Octanoyl-[acp] => [Lipoyl-carrier protein E2]-N6-octanoyl-L-lysine. Octanoyl-[acp] + Lipoyl-carrier protein E2 <=> [Lipoyl-carrier protein E2]-N6-octanoyl-L-lysine + Acyl-carrier protein (R12427, EC 2.3.1.181). Catalysed by lipoyl(octanoyl) transferase: CEP49_03530.
Step 2: [Lipoyl-carrier protein E2]-N6-octanoyl-L-lysine => Enzyme N6-(dihydrolipoyl)lysine. [Lipoyl-carrier protein E2]-N6-octanoyl-L-lysine + [Fe-S] cluster scaffold protein carrying a [4Fe-4S]2+ cluster + 2 S-Adenosyl-L-methionine + 2 Reduced [2Fe-2S] ferredoxin + 8 H+ <=> Enzyme N6-(dihydrolipoyl)lysine + [Fe-S] cluster scaffold protein + 2 Hydrogen sulfide + 4 Fe2+ + 2 L-Methionine + 2 5'-Deoxyadenosine + 2 Oxidized [2Fe-2S] ferredoxin (R12423, EC 2.8.1.8). Catalysed by lipoyl synthase: lipA (CEP49_03535).
Step 3: From the substrate of step 1: Octanoyl-[acp] => [Glycine cleavage system H]-N6-octanoyl-L-lysine. Octanoyl-[acp] + Glycine cleavage system H <=> [Glycine cleavage system H]-N6-octanoyl-L-lysine + Acyl-carrier protein (R12428, EC 2.3.1.181). Catalysed by lipoyl(octanoyl) transferase: CEP49_03530.
Step 4: [Glycine cleavage system H]-N6-octanoyl-L-lysine => Dihydrolipoylprotein. [Glycine cleavage system H]-N6-octanoyl-L-lysine + [Fe-S] cluster scaffold protein carrying a [4Fe-4S]2+ cluster + 2 S-Adenosyl-L-methionine + 2 Reduced [2Fe-2S] ferredoxin + 8 H+ <=> Dihydrolipoylprotein + [Fe-S] cluster scaffold protein + 2 Hydrogen sulfide + 4 Fe2+ + 2 L-Methionine + 2 5'-Deoxyadenosine + 2 Oxidized [2Fe-2S] ferredoxin (R12424, EC 2.8.1.8). Catalysed by lipoyl synthase: lipA.

Ubiquinone biosynthesis, prokaryotes, chorismate (+ polyprenyl-PP) => ubiquinol (module M00117, partly present)
Step 1: Chorismate <=> 4-Hydroxybenzoate. Reaction R01302.
Step 2: 4-Hydroxybenzoate + all-trans-Polyprenyl diphosphate => 4-Hydroxy-3-polyprenylbenzoate. all-trans-Polyprenyl diphosphate + 4-Hydroxybenzoate <=> 4-Hydroxy-3-polyprenylbenzoate + Diphosphate (R05000, EC 2.5.1.39). Catalysed by 4-hydroxybenzoate polyprenyltransferase: CEP49_04190.
Step 3: 4-Hydroxy-3-polyprenylbenzoate => 2-Polyprenylphenol. 2-Polyprenylphenol + CO2 <=> 4-Hydroxy-3-polyprenylbenzoate (R04985, EC 4.1.1.98). Catalysed by 4-hydroxy-3-polyprenylbenzoate decarboxylase: CEP49_03280; flavin prenyltransferase: CEP49_01755.
Step 4: 2-Polyprenylphenol => 2-Polyprenyl-6-hydroxyphenol. 2-Polyprenylphenol + NADPH + H+ + Oxygen <=> 2-Polyprenyl-6-hydroxyphenol + NADP+ + H2O (R08768, EC 1.14.13.240). Catalysed by 2-polyprenylphenol 6-hydroxylase: CEP49_07960.
Step 5: 2-Polyprenyl-6-hydroxyphenol => 2-Polyprenyl-6-methoxyphenol. 2-Polyprenyl-6-hydroxyphenol + S-Adenosyl-L-methionine <=> 2-Polyprenyl-6-methoxyphenol + S-Adenosyl-L-homocysteine (R08769, EC 2.1.1.222). Catalysed by 2-polyprenyl-6-hydroxyphenyl methylase / 3-demethylubiquinone-9 3-methyltransferase: CEP49_00545.
Step 6: 2-Polyprenyl-6-methoxyphenol => 2-Methoxy-6-all-trans-polyprenyl-1,4-benzoquinol. Reaction R12658.
Step 7: 2-Methoxy-6-all-trans-polyprenyl-1,4-benzoquinol => 5-Methoxy-2-methyl-3-(all-trans-polyprenyl)benzene-1,4-diol. S-Adenosyl-L-methionine + 2-Methoxy-6-all-trans-polyprenyl-1,4-benzoquinol <=> S-Adenosyl-L-homocysteine + 5-Methoxy-2-methyl-3-(all-trans-polyprenyl)benzene-1,4-diol (R09737, EC 2.1.1.201). Catalysed by demethylmenaquinone methyltransferase / 2-methoxy-6-polyprenyl-1,4-benzoquinol methylase: CEP49_02815.
Step 8: 5-Methoxy-2-methyl-3-(all-trans-polyprenyl)benzene-1,4-diol => 3-Demethylubiquinol. 5-Methoxy-2-methyl-3-(all-trans-polyprenyl)benzene-1,4-diol + Reduced acceptor + Oxygen <=> 3-Demethylubiquinol + Acceptor + H2O (R12067, EC 1.14.99.60). Catalysed by 3-demethoxyubiquinol 3-hydroxylase: ubiF (CEP49_00835).
Step 9: 3-Demethylubiquinol => Ubiquinol. S-Adenosyl-L-methionine + 3-Demethylubiquinol <=> S-Adenosyl-L-homocysteine + Ubiquinol (R12657, EC 2.1.1.64). Catalysed by 2-polyprenyl-6-hydroxyphenyl methylase / 3-demethylubiquinone-9 3-methyltransferase: CEP49_00545.

De novo pyrimidine biosynthesis, glutamine (+ PRPP) => UMP (module M00051, partly present)
Step 1: L-Glutamine => Carbamoyl phosphate. 2 ATP + L-Glutamine + HCO3- + H2O <=> 2 ADP + Orthophosphate + L-Glutamate + Carbamoyl phosphate (R00575, EC 6.3.5.5). Catalysed by carbamoyl-phosphate synthase large subunit: carB (CEP49_08410); carbamoyl-phosphate synthase small subunit: CEP49_08415.
Step 2: Carbamoyl phosphate => N-Carbamoyl-L-aspartate. Reaction R01397.
Step 3: N-Carbamoyl-L-aspartate => (S)-Dihydroorotate. Reaction R01993.
Step 4: (S)-Dihydroorotate => Orotate. (S)-Dihydroorotate + Quinone <=> Orotate + Hydroquinone (R01868, EC 1.3.5.2). Catalysed by dihydroorotate dehydrogenase: CEP49_01595.
Step 5: Orotate + 5-Phospho-alpha-D-ribose 1-diphosphate => Orotidine 5'-phosphate. Orotidine 5'-phosphate + Diphosphate <=> Orotate + 5-Phospho-alpha-D-ribose 1-diphosphate (R01870, EC 2.4.2.10). Catalysed by orotate phosphoribosyltransferase: CEP49_07805.
Step 6: Orotidine 5'-phosphate => UMP. Orotidine 5'-phosphate <=> UMP + CO2 (R00965, EC 4.1.1.23). Catalysed by orotidine-5'-phosphate decarboxylase: pyrF (CEP49_03775).

C1-unit interconversion, prokaryotes (module M00140, partly present)
Step 1: Tetrahydrofolate => 5,10-Methylenetetrahydrofolate. 5,10-Methylenetetrahydrofolate + Glycine + H2O <=> Tetrahydrofolate + L-Serine (R00945, EC 2.1.2.1). Catalysed by glycine hydroxymethyltransferase: glyA (CEP49_02920).
Step 2: 5,10-Methylenetetrahydrofolate <=> 5,10-Methenyltetrahydrofolate. 5,10-Methylenetetrahydrofolate + NADP+ <=> 5,10-Methenyltetrahydrofolate + NADPH (R01220, EC 1.5.1.5). Catalysed by methylenetetrahydrofolate dehydrogenase (NADP+) / methenyltetrahydrofolate cyclohydrolase: CEP49_04525.
Step 3: 5,10-Methenyltetrahydrofolate <=> 10-Formyltetrahydrofolate. 5,10-Methenyltetrahydrofolate + H2O <=> 10-Formyltetrahydrofolate + H+ (R01655, EC 3.5.4.9). Catalysed by methylenetetrahydrofolate dehydrogenase (NADP+) / methenyltetrahydrofolate cyclohydrolase: CEP49_04525.
Step 4: 10-Formyltetrahydrofolate => Tetrahydrofolate. Reaction R00943.

Thiamine biosynthesis, archaea, AIR (+ NAD+) => TMP/TPP (module M00896, partly present)
Step 1: Glycine + NAD+ => ADP-5-ethyl-4-methylthiazole-2-carboxylate. Reaction R12026.
Step 2: ADP-5-ethyl-4-methylthiazole-2-carboxylate => 2-(2-Carboxy-4-methylthiazol-5-yl)ethyl phosphate. Reaction R10711.
Step 3: New starting compound: Aminoimidazole ribotide => 4-Amino-2-methyl-5-(phosphooxymethyl)pyrimidine. Reaction R03472.
Step 4: 4-Amino-2-methyl-5-(phosphooxymethyl)pyrimidine => 4-Amino-5-hydroxymethyl-2-methylpyrimidine diphosphate. ATP + 4-Amino-2-methyl-5-(phosphooxymethyl)pyrimidine <=> ADP + 4-Amino-5-hydroxymethyl-2-methylpyrimidine diphosphate (R04509, EC 2.7.4.7). Catalysed by hydroxymethylpyrimidine/phosphomethylpyrimidine kinase: thiD (CEP49_03895).
Step 5: 4-Amino-5-hydroxymethyl-2-methylpyrimidine diphosphate + 2-(2-Carboxy-4-methylthiazol-5-yl)ethyl phosphate => Thiamin monophosphate. 4-Amino-5-hydroxymethyl-2-methylpyrimidine diphosphate + 2-(2-Carboxy-4-methylthiazol-5-yl)ethyl phosphate <=> Thiamin monophosphate + Diphosphate + CO2 (R10712, EC 2.5.1.3). Catalysed by thiamine-phosphate pyrophosphorylase: thiE (CEP49_03890).
Step 6: Thiamin monophosphate => Thiamin diphosphate. ATP + Thiamin monophosphate <=> ADP + Thiamin diphosphate (R00617, EC 2.7.4.16). Catalysed by thiamine-monophosphate kinase: thiL (CEP49_01815).

Further reactions
- Uroporphyrinogen III => Precorrin 2. 2 S-Adenosyl-L-methionine + Uroporphyrinogen III <=> 2 S-Adenosyl-L-homocysteine + Precorrin 2 (R03194, EC 2.1.1.107). Catalysed by uroporphyrin-III C-methyltransferase: CEP49_05785.
- Riboflavin => FMN. ATP + Riboflavin <=> ADP + FMN (R00549, EC 2.7.1.26). Catalysed by riboflavin kinase / FMN adenylyltransferase: ribF (CEP49_08350).
- FMN => FAD. ATP + FMN <=> Diphosphate + FAD (R00161, EC 2.7.7.2). Catalysed by riboflavin kinase / FMN adenylyltransferase: ribF.
- Adenylyl-[sulfur-carrier protein] => Thiocarboxy-[sulfur-carrier protein]. [Enzyme]-S-sulfanylcysteine + Adenylyl-[sulfur-carrier protein] + Reduced acceptor <=> AMP + Thiocarboxy-[sulfur-carrier protein] + [Enzyme]-cysteine + Acceptor (R07461, EC 2.8.1.4). Catalysed by tRNA uracil 4-sulfurtransferase: CEP49_02165.
- Coproporphyrin III => Fe-coproporphyrin III. Fe-coproporphyrin III + 2 H+ <=> Coproporphyrin III + Fe2+ (R11329, EC 4.99.1.9). Catalysed by protoporphyrin/coproporphyrin ferrochelatase: CEP49_03695.
- D-Fructose 6-phosphate => D-Mannose 6-phosphate. D-Mannose 6-phosphate <=> D-Fructose 6-phosphate (R00772, EC 5.3.1.8). Catalysed by mannose-6-phosphate isomerase: manA (CEP49_07175).
- D-Glucose 1-phosphate => UDP-glucose. UTP + D-Glucose 1-phosphate <=> Diphosphate + UDP-glucose (R00289, EC 2.7.7.9). Catalysed by UTP--glucose-1-phosphate uridylyltransferase: galU (CEP49_04020).
- UDP-glucose => UDP-glucuronate. UDP-glucose + H2O + 2 NAD+ <=> UDP-glucuronate + 2 NADH + 2 H+ (R00286, EC 1.1.1.22). Catalysed by UDPglucose 6-dehydrogenase: CEP49_03395.
- 2-Oxo-3-hydroxy-4-phosphobutanoate <=> O-Phospho-4-hydroxy-L-threonine. O-Phospho-4-hydroxy-L-threonine + 2-Oxoglutarate <=> 2-Oxo-3-hydroxy-4-phosphobutanoate + L-Glutamate (R05085, EC 2.6.1.52). Catalysed by phosphoserine aminotransferase: CEP49_04915.
- L-Valine <=> 3-Methyl-2-oxobutanoic acid. L-Valine + 2-Oxoglutarate <=> 3-Methyl-2-oxobutanoic acid + L-Glutamate (R01214, EC 2.6.1.42). Catalysed by branched-chain amino acid aminotransferase: CEP49_03620.
- 8-Amino-7-(carboxyamino)nonanoate => Dethiobiotin. 8-Amino-7-(carboxyamino)nonanoate + ATP <=> Dethiobiotin + ADP + Orthophosphate (R12934, EC 6.3.3.3). Catalysed by dethiobiotin synthetase: bioD, CEP49_01895.
- D-Ribose 5-phosphate + D-Glyceraldehyde 3-phosphate + L-Glutamine => Pyridoxal phosphate. D-Ribose 5-phosphate + D-Glyceraldehyde 3-phosphate + L-Glutamine <=> Pyridoxal phosphate + L-Glutamate + 3 H2O + Orthophosphate (R10089, EC 4.3.3.6). Catalysed by pyridoxal 5'-phosphate synthase pdxS subunit: CEP49_01355; pyridoxal 5'-phosphate synthase pdxT subunit: CEP49_01360.
- Chorismate => 4-Amino-4-deoxychorismate. Chorismate + L-Glutamine <=> 4-Amino-4-deoxychorismate + L-Glutamate (R01716, EC 2.6.1.85). Catalysed by para-aminobenzoate synthetase component II: CEP49_08060; para-aminobenzoate synthetase component I: CEP49_08050.
- 4-Amino-4-deoxychorismate => 4-Aminobenzoate. 4-Amino-4-deoxychorismate <=> 4-Aminobenzoate + Pyruvate (R05553, EC 4.1.3.38). Catalysed by 4-amino-4-deoxychorismate lyase: CEP49_08055.
- GTP => 7,8-Dihydroneopterin 3'-triphosphate. GTP + H2O <=> 7,8-Dihydroneopterin 3'-triphosphate + Formate (R00424, EC 3.5.4.16). Catalysed by GTP cyclohydrolase IA: CEP49_01720.
- 7,8-Dihydroneopterin 3'-triphosphate => 6-Pyruvoyltetrahydropterin. 7,8-Dihydroneopterin 3'-triphosphate <=> 6-Pyruvoyltetrahydropterin + Triphosphate (R04286, EC 4.2.3.12). Catalysed by 6-pyruvoyltetrahydropterin/6-carboxytetrahydropterin synthase: queD (CEP49_00910).
- 4-Methyl-5-(2-phosphooxyethyl)thiazole + 4-Amino-5-hydroxymethyl-2-methylpyrimidine diphosphate => Thiamin monophosphate. 4-Amino-5-hydroxymethyl-2-methylpyrimidine diphosphate + 4-Methyl-5-(2-phosphooxyethyl)thiazole <=> Diphosphate + Thiamin monophosphate (R03223, EC 2.5.1.3). Catalysed by thiamine-phosphate pyrophosphorylase: thiE.
- NAD+ => NADP+. ATP + NAD+ <=> ADP + NADP+ (R00104, EC 2.7.1.23). Catalysed by NAD+ kinase: ppnK (CEP49_08155).
- Dihydrofolate <=> Folate. Dihydrofolate + NAD+ <=> Folate + NADH + H+ (R02235, EC 1.5.1.3). Catalysed by dihydrofolate reductase: CEP49_04370.
- Folate => Tetrahydrofolate. Tetrahydrofolate + 2 NAD+ <=> Folate + 2 NADH + 2 H+ (R00937, EC 1.5.1.3). Catalysed by dihydrofolate reductase: CEP49_04370.
- Tetrahydrofolate <=> THF-L-glutamate. ATP + Tetrahydrofolate + L-Glutamate <=> ADP + Orthophosphate + THF-L-glutamate (R00942, EC 6.3.2.17). Catalysed by dihydrofolate synthase / folylpolyglutamate synthase: CEP49_00445.
- Folate => Tetrahydrofolate. Tetrahydrofolate + 2 NADP+ <=> Folate + 2 NADPH + 2 H+ (R00940, EC 1.5.1.3). Catalysed by dihydrofolate reductase: CEP49_04370.
- Dihydrofolate <=> Folate. Dihydrofolate + NADP+ <=> Folate + NADPH + H+ (R02236, EC 1.5.1.3). Catalysed by dihydrofolate reductase: CEP49_04370.
- 4-Amino-5-hydroxymethyl-2-methylpyrimidine => 4-Amino-2-methyl-5-(phosphooxymethyl)pyrimidine. ATP + 4-Amino-5-hydroxymethyl-2-methylpyrimidine <=> ADP + 4-Amino-2-methyl-5-(phosphooxymethyl)pyrimidine (R03471, EC 2.7.1.49). Catalysed by hydroxymethylpyrimidine/phosphomethylpyrimidine kinase: thiD.
- 5-(2-Hydroxyethyl)-4-methylthiazole => 4-Methyl-5-(2-phosphooxyethyl)thiazole. ATP + 5-(2-Hydroxyethyl)-4-methylthiazole <=> ADP + 4-Methyl-5-(2-phosphooxyethyl)thiazole (R04448, EC 2.7.1.50). Catalysed by hydroxyethylthiazole kinase: CEP49_03885.
- Enzyme N6-(dihydrolipoyl)lysine <=> Enzyme N6-(lipoyl)lysine. Enzyme N6-(dihydrolipoyl)lysine + NAD+ <=> Enzyme N6-(lipoyl)lysine + NADH + H+ (R07618, EC 1.8.1.4). Catalysed by dihydrolipoyl dehydrogenase: lpdA (CEP49_01485).
- Pyridoxal <=> Pyridoxal phosphate. ATP + Pyridoxal <=> ADP + Pyridoxal phosphate (R00174, EC 2.7.1.35). Catalysed by pyridoxine kinase: CEP49_04900.
- L-Methionine => S-Adenosyl-L-methionine. Orthophosphate + Diphosphate + S-Adenosyl-L-methionine <=> ATP + L-Methionine + H2O (R00177, EC 2.5.1.6). Catalysed by S-adenosylmethionine synthetase: metK (CEP49_06570).
- Pyridoxine <=> Pyridoxine phosphate. ATP + Pyridoxine <=> ADP + Pyridoxine phosphate (R01909, EC 2.7.1.35). Catalysed by pyridoxine kinase: CEP49_04900.
- L-Cysteine => [Enzyme]-S-sulfanylcysteine. [Enzyme]-cysteine + L-Cysteine <=> [Enzyme]-S-sulfanylcysteine + L-Alanine (R07460, EC 2.8.1.7). Catalysed by cysteine desulfurase: CEP49_06210.
- 7,8-Dihydrobiopterin => Tetrahydrobiopterin. Tetrahydrobiopterin + NADP+ <=> 7,8-Dihydrobiopterin + NADPH + H+ (R11765, EC 1.5.1.3). Catalysed by dihydrofolate reductase: CEP49_04370.
- THF-polyglutamate <=> THF-polyglutamate. ATP + THF-polyglutamate(n) + L-Glutamate <=> ADP + Orthophosphate + THF-polyglutamate(n+1) (R04241, EC 6.3.2.17). Catalysed by dihydrofolate synthase / folylpolyglutamate synthase: CEP49_00445.

Modules complete in this genome
- Tetrahydrofolate biosynthesis, GTP => THF (M00126)
- Adenine ribonucleotide biosynthesis, IMP => ADP,ATP (M00049)
- Pyrimidine ribonucleotide biosynthesis, UMP => UDP/UTP,CDP/CTP (M00052)
- Menaquinone biosynthesis, chorismate (+ polyprenyl-PP) => menaquinol (M00116)
- Coenzyme A biosynthesis, pantothenate => CoA (M00120)
- Heme biosynthesis, plants and bacteria, glutamate => heme (M00121)
- Biotin biosynthesis, pimeloyl-ACP/CoA => biotin (M00123)
- Pimeloyl-ACP biosynthesis, BioC-BioH pathway, malonyl-ACP => pimeloyl-ACP (M00572)
- Lipoic acid biosynthesis, plants and bacteria, octanoyl-ACP => dihydrolipoyl-E2/H (M00881)
- Molybdenum cofactor biosynthesis, GTP => molybdenum cofactor (M00880)
- Pyridoxal phosphate biosynthesis, R5P + glyceraldehyde-3P + glutamine => pyridoxal-P (M00916)
